Methionine Metabolism in an organism or community that the file does not name
Subsystem of E. coli iJR904 (bioasp/meneco-pp), a genome-scale metabolic model of an organism or community that the file does not name. It holds 14 reactions.
The model file names no subsystems; reactions are grouped by the subsystem or pathway that their identifiers have in BiGG, VMH, KEGG or MetaCyc, so a group may be only a fragment of its pathway.

1. Homoserine O-succinyltransferase (HSST), EC 2.3.1.46
   hom-L + Succinyl-CoA → O-Succinyl-L-homoserine + CoA  (cytosol)

2. O-succinylhomoserine lyase (L-cysteine) (SHSL1), EC 2.5.1.48
   cys-L + O-Succinyl-L-homoserine → Succinate + H+ + cyst-L  (cytosol)

3. Cystathionine b-lyase (CYSTL), EC 4.4.1.8
   cyst-L + H2O → Pyruvate + hcys-L + Ammonium  (cytosol)

4. Homocysteine S-methyltransferase (HCYSMT), EC 2.1.1, 2.1.1.10
   S-Adenosyl-L-methionine + hcys-L → H+ + met-L + S-Adenosyl-L-homocysteine  (cytosol)

5. S-adenosylhomocysteine nucleosidase (AHCYSNS), EC 3.2.2.9
   S-Adenosyl-L-homocysteine + H2O → S-Ribosyl-L-homocysteine + Adenine  (cytosol)

6. S-ribosylhomocysteine cleavage enzyme (RHCCE), EC 4.4.1.21
   S-Ribosyl-L-homocysteine → 4,5-dihydroxy-2,3-pentanedione + hcys-L  (cytosol)

7. 4,5-dihydroxy-2,3-pentanedione cyclization (spontaneous) (DHPTDCs2)
   4,5-dihydroxy-2,3-pentanedione → (2R,4S)-2-methyl-2,4-dihydroxydihydrofuran-3-one  (cytosol)

8. (2R,4S)-2-methyl-2,3,3,4-tetrahydroxytetrahydrofuran synthesis (spontaneous) (MTHTHFSs)
   H2O + (2R,4S)-2-methyl-2,4-dihydroxydihydrofuran-3-one → (2R,4S)-2-methyl-2,3,3,4-tetrahydroxytetrahydrofuran  (cytosol)

9. Homocysteine Methyltransferase (HCYSMT2), EC 2.1.1.10
   hcys-L + S-Methyl-L-methionine → H+ + 2 met-L  (cytosol)

10. Methionine adenosyltransferase (METAT), EC 2.5.1.6
   ATP C10H12N5O13P3 + H2O + met-L → Diphosphate + Phosphate + S-Adenosyl-L-methionine  (cytosol)

11. Methionine oxidation (spontaneous) (METOX1s)
   Hydrogen peroxide + met-L → metsox-S-L + H2O  (cytosol)

12. Methionine oxidation 2 (spontaneous) (METOX2s)
   Hydrogen peroxide + met-L → metsox-R-L + H2O  (cytosol)

13. L-methionine-R-sulfoxide reductase (METSOXR2), EC 1.8.4.14
   metsox-R-L + Reduced thioredoxin → H2O + Oxidized thioredoxin + met-L  (cytosol)

14. Methionine synthase (METS), EC 2.1.1.13
   5-Methyltetrahydrofolate + hcys-L → H+ + 5,6,7,8-Tetrahydrofolate + met-L  (cytosol)